Peptidoglycan biosynthesis - Phaeobacter inhibens 2.10
KEGG pathway pgl00550
Organism: Phaeobacter inhibens 2.10 (Prokaryotes > Bacteria > Alphaproteobacteria > Phaeobacter)
Derived from the reference map by orthology, which does not show that the pathway is active here.
Class: Metabolism > Glycan biosynthesis and metabolism

Peptidoglycan is a macromolecule made of long aminosugar strands cross-linked by short peptides. It forms the cell wall in bacteria surrounding the cytoplasmic membrane. The glycan strands are typically comprised of repeating N-acetylglucosamine (GlcNAc) and N-acetylmuramic acid (MurNAc) disaccharides. Each MurNAc is linked to a peptide of three to five amino acid residues. Disaccharide subunits are first assembled on the cytoplasmic side of the bacterial membrane on a polyisoprenoid anchor (lipid I and II). Polymerization of disaccharide subunits by transglycosylases and cross-linking of glycan strands by transpeptidases occur on the other side of the membrane. Bacterial cell wall biosynthesis inhibitors form a major class of antibiotics.

Reactions:
- UDP-N-acetyl-alpha-D-glucosamine => UDP-N-acetyl-3-(1-carboxyvinyl)-D-glucosamine. Phosphoenolpyruvate + UDP-N-acetyl-alpha-D-glucosamine <=> UDP-N-acetyl-3-(1-carboxyvinyl)-D-glucosamine + Orthophosphate (R00660, EC 2.5.1.7). Catalysed by UDP-N-acetylglucosamine 1-carboxyvinyltransferase: murA (PGA2_c01460).
- UDP-N-acetyl-3-(1-carboxyvinyl)-D-glucosamine => UDP-N-acetylmuramate. UDP-N-acetylmuramate + NAD+ <=> UDP-N-acetyl-3-(1-carboxyvinyl)-D-glucosamine + NADH + H+ (R03191, EC 1.3.1.98). Catalysed by UDP-N-acetylmuramate dehydrogenase: murB (PGA2_c09540).
- UDP-N-acetylmuramate => UDP-N-acetylmuramoyl-L-alanine. ATP + UDP-N-acetylmuramate + L-Alanine <=> ADP + Orthophosphate + UDP-N-acetylmuramoyl-L-alanine (R03193, EC 6.3.2.8). Catalysed by UDP-N-acetylmuramate--alanine ligase: murC (PGA2_c09510).
- UDP-N-acetylmuramoyl-L-alanine => UDP-N-acetylmuramoyl-L-alanyl-D-glutamate. ATP + UDP-N-acetylmuramoyl-L-alanine + D-Glutamate <=> ADP + Orthophosphate + UDP-N-acetylmuramoyl-L-alanyl-D-glutamate (R02783, EC 6.3.2.9). Catalysed by UDP-N-acetylmuramoylalanine--D-glutamate ligase: murD (PGA2_c09450).
- UDP-N-acetylmuramoyl-L-alanyl-gamma-D-glutamyl-L-lysine + D-Alanyl-D-alanine => UDPMurNAc(oyl-L-Ala-D-gamma-Glu-L-Lys-D-Ala-D-Ala). ATP + UDP-N-acetylmuramoyl-L-alanyl-gamma-D-glutamyl-L-lysine + D-Alanyl-D-alanine <=> ADP + Orthophosphate + UDPMurNAc(oyl-L-Ala-D-gamma-Glu-L-Lys-D-Ala-D-Ala) (R04573, EC 6.3.2.10). Catalysed by UDP-N-acetylmuramoyl-tripeptide--D-alanyl-D-alanine ligase: murF (PGA2_c09420).
- UDPMurNAc(oyl-L-Ala-D-gamma-Glu-L-Lys-D-Ala-D-Ala) + di-trans,poly-cis-Undecaprenyl phosphate => MurAc(oyl-L-Ala-D-gamma-Glu-L-Lys-D-Ala-D-Ala)-diphospho-undecaprenol. UDPMurNAc(oyl-L-Ala-D-gamma-Glu-L-Lys-D-Ala-D-Ala) + di-trans,poly-cis-Undecaprenyl phosphate <=> UMP + MurAc(oyl-L-Ala-D-gamma-Glu-L-Lys-D-Ala-D-Ala)-diphospho-undecaprenol (R05629, EC 2.7.8.13). Catalysed by phospho-N-acetylmuramoyl-pentapeptide-transferase: mraY (PGA2_c09430).
- MurAc(oyl-L-Ala-D-gamma-Glu-L-Lys-D-Ala-D-Ala)-diphospho-undecaprenol => Undecaprenyl-diphospho-N-acetylmuramoyl-(N-acetylglucosamine)-L-alanyl-gamma-D-glutamyl-L-lysyl-D-alanyl-D-alanine. MurAc(oyl-L-Ala-D-gamma-Glu-L-Lys-D-Ala-D-Ala)-diphospho-undecaprenol + UDP-N-acetyl-alpha-D-glucosamine <=> Undecaprenyl-diphospho-N-acetylmuramoyl-(N-acetylglucosamine)-L-alanyl-gamma-D-glutamyl-L-lysyl-D-alanyl-D-alanine + UDP (R05662, EC 2.4.1.227). Catalysed by UDP-N-acetylglucosamine--N-acetylmuramyl-(pentapeptide) pyrophosphoryl-undecaprenol N-acetylglucosamine transferase: murG (PGA2_c09500).
- UDP-N-acetylmuramoyl-L-alanyl-D-glutamate => UDP-N-acetylmuramoyl-L-alanyl-gamma-D-glutamyl-meso-2,6-diaminopimelate. ATP + UDP-N-acetylmuramoyl-L-alanyl-D-glutamate + meso-2,6-Diaminoheptanedioate <=> ADP + Orthophosphate + UDP-N-acetylmuramoyl-L-alanyl-gamma-D-glutamyl-meso-2,6-diaminopimelate (R02788, EC 6.3.2.13). Catalysed by UDP-N-acetylmuramoyl-L-alanyl-D-glutamate--2,6-diaminopimelate ligase: murE (PGA2_c09410).
- UDP-N-acetylmuramoyl-L-alanyl-gamma-D-glutamyl-meso-2,6-diaminopimelate + D-Alanyl-D-alanine => UDP-N-acetylmuramoyl-L-alanyl-D-glutamyl-6-carboxy-L-lysyl-D-alanyl-D-alanine. ATP + UDP-N-acetylmuramoyl-L-alanyl-gamma-D-glutamyl-meso-2,6-diaminopimelate + D-Alanyl-D-alanine <=> ADP + Orthophosphate + UDP-N-acetylmuramoyl-L-alanyl-D-glutamyl-6-carboxy-L-lysyl-D-alanyl-D-alanine (R04617, EC 6.3.2.10). Catalysed by UDP-N-acetylmuramoyl-tripeptide--D-alanyl-D-alanine ligase: murF.
- UDP-N-acetylmuramoyl-L-alanyl-D-glutamyl-6-carboxy-L-lysyl-D-alanyl-D-alanine + di-trans,poly-cis-Undecaprenyl phosphate => Undecaprenyl-diphospho-N-acetylmuramoyl-L-alanyl-D-glutamyl-meso-2,6-diaminopimeloyl-D-alanyl-D-alanine. UDP-N-acetylmuramoyl-L-alanyl-D-glutamyl-6-carboxy-L-lysyl-D-alanyl-D-alanine + di-trans,poly-cis-Undecaprenyl phosphate <=> UMP + Undecaprenyl-diphospho-N-acetylmuramoyl-L-alanyl-D-glutamyl-meso-2,6-diaminopimeloyl-D-alanyl-D-alanine (R05630, EC 2.7.8.13). Catalysed by phospho-N-acetylmuramoyl-pentapeptide-transferase: mraY.
- Undecaprenyl-diphospho-N-acetylmuramoyl-L-alanyl-D-glutamyl-meso-2,6-diaminopimeloyl-D-alanyl-D-alanine => Undecaprenyl-diphospho-N-acetylmuramoyl-(N-acetylglucosamine)-L-alanyl-D-glutamyl-meso-2,6-diaminopimeloyl-D-alanyl-D-alanine. Undecaprenyl-diphospho-N-acetylmuramoyl-L-alanyl-D-glutamyl-meso-2,6-diaminopimeloyl-D-alanyl-D-alanine + UDP-N-acetyl-alpha-D-glucosamine <=> Undecaprenyl-diphospho-N-acetylmuramoyl-(N-acetylglucosamine)-L-alanyl-D-glutamyl-meso-2,6-diaminopimeloyl-D-alanyl-D-alanine + UDP (R05032, EC 2.4.1.227). Catalysed by UDP-N-acetylglucosamine--N-acetylmuramyl-(pentapeptide) pyrophosphoryl-undecaprenol N-acetylglucosamine transferase: murG.
- UDP-N-acetyl-3-(1-carboxyvinyl)-D-glucosamine => UDP-N-acetylmuramate. UDP-N-acetylmuramate + NADP+ <=> UDP-N-acetyl-3-(1-carboxyvinyl)-D-glucosamine + NADPH + H+ (R03192, EC 1.3.1.98). Catalysed by UDP-N-acetylmuramate dehydrogenase: murB.
- D-Alanine <=> D-Alanyl-D-alanine. ATP + 2 D-Alanine <=> ADP + Orthophosphate + D-Alanyl-D-alanine (R01150, EC 6.3.2.4). Catalysed by D-alanine-D-alanine ligase: ddl (PGA2_c09550).
- trans,trans-Farnesyl diphosphate => di-trans,poly-cis-Undecaprenyl diphosphate. trans,trans-Farnesyl diphosphate + 8 Isopentenyl diphosphate <=> di-trans,poly-cis-Undecaprenyl diphosphate + 8 Diphosphate (R06447, EC 2.5.1.31). Catalysed by undecaprenyl diphosphate synthase: uppS (PGA2_c14130).
- di-trans,poly-cis-Undecaprenyl diphosphate => di-trans,poly-cis-Undecaprenyl phosphate. di-trans,poly-cis-Undecaprenyl diphosphate + H2O <=> di-trans,poly-cis-Undecaprenyl phosphate + Orthophosphate (R05627, EC 3.6.1.27). Catalysed by undecaprenyl-diphosphatase: uppP (PGA2_c34270).

Other genes on the map:
- mtgA (PGA2_c34300): monofunctional biosynthetic peptidoglycan transglycosylase MtgA [K03814; EC 2.4.99.28]
- mrcA (PGA2_c19170): penicillin-binding protein 1A MrcA [K05366; EC 2.4.99.28, 3.4.16.4]
- pbpC (PGA2_c00840): penicillin-binding protein PbpC [K05367; EC 2.4.99.28]
- ftsw (PGA2_c09490): cell division protein ftsW [K03588; EC 2.4.99.28]
- mrdB (PGA2_c24570): rod shape-determining protein rodA [K05837; EC 2.4.99.28]
- mrdA (PGA2_c24560): penicillin-binding protein 2 [K05515; EC 3.4.16.4]
- PGA2_c09400: putative peptidoglycan synthetase [K03587; EC 3.4.16.4]
- dacC (PGA2_c07800): D-alanyl-D-alanine carboxypeptidase DacC [K07258; EC 3.4.16.4]
- PGA2_c27940: putative D-alanyl-D-alanine carboxypeptidase [K07258; EC 3.4.16.4]
- PGA2_c24300: putative D-alanyl-D-alanine carboxypeptidase [K07259; EC 3.4.16.4, 3.4.21.-]
